One subsystem of AGORA2 Escherichia coli P0299438 8, a genome-scale metabolic model of Escherichia coli P0299438 8, version 2.01: 13 reactions and 12 genes.

1. Erythrose 4-phosphate dehydrogenase, EC 1.2.1.72
   D-Erythrose 4-phosphate + Water + Nicotinamide adenine dinucleotide <-> 4-Phospho-D-erythronate + 2 proton + Nicotinamide adenine dinucleotide - reduced  (cytosol)
   Genes: 1116043.3.1724.peg

2. Erythronate 4-phosphate (4per) dehydrogenase, EC 1.1.1.290
   4-Phospho-D-erythronate + Nicotinamide adenine dinucleotide <-> proton + Nicotinamide adenine dinucleotide - reduced + 2-Oxo-3-hydroxy-4-phosphobutanoate  (cytosol)
   Genes: 1116043.3.2777_3.peg

3. O-Phospho-4-hydroxy-L-threonine:2-oxoglutarate aminotransferase, EC 2.6.1.52
   L-glutamate + 2-Oxo-3-hydroxy-4-phosphobutanoate <-> 2-Oxoglutarate + O-Phospho-4-hydroxy-L-threonine  (cytosol)
   Genes: 1116043.3.1196.peg

4. 4-Hydroxy-L-threonine synthase, EC 4.2.3.1
   Water + O-Phospho-4-hydroxy-L-threonine -> 4-Hydroxy-L-threonine + hydrogenphosphate  (cytosol)
   Genes: ECP02994388_RS26055

5. NAD-dependent threonine 4-phosphate dehydrogenase, EC 1.1.1.262
   Nicotinamide adenine dinucleotide + O-Phospho-4-hydroxy-L-threonine <-> 2-Amino-3-oxo-4-phosphonooxybutyrate + proton + Nicotinamide adenine dinucleotide - reduced  (cytosol)
   Genes: 1116043.3.258_6.peg

6. 4-hydroxythreonine-4-phosphate dehydrogenase, EC 1.1.1.262
   2-Amino-3-oxo-4-phosphonooxybutyrate + proton -> 3-Amino-2-oxopropyl phosphate + Carbon dioxide  (cytosol)

7. pyridoxine 5-phosphate synthase, EC 2.6.99.2
   3-Amino-2-oxopropyl phosphate + 1-deoxy-D-xylulose 5-phosphate -> 2 Water + proton + Pyridoxine 5-phosphate + hydrogenphosphate  (cytosol)
   Genes: 1116043.3.3003.peg

8. Pyridoxine 5-Phosphate Oxidase, EC 1.4.3.5
   O2 + Pyridoxine 5-phosphate -> Hydrogen peroxide + Pyridoxal 5-phosphate  (cytosol)
   Genes: 1116043.3.1907.peg

9. pyridoxine 5-phosphate oxidase (anaerboic, EC 1.4.3.5
   Nicotinamide adenine dinucleotide + Pyridoxine 5-phosphate -> proton + Nicotinamide adenine dinucleotide - reduced + Pyridoxal 5-phosphate  (cytosol)

10. Pyridoxamine Kinase, EC 2.7.1.35
   ATP + Pyridoxamine -> ADP + proton + Pyridoxamine 5-phosphate  (cytosol)
   Genes: ECP02994388_RS14790 or ECP02994388_RS09930

11. Pyridoxamine 5-Phosphate Oxidase, EC 1.4.3.5
   Water + O2 + Pyridoxamine 5-phosphate -> Hydrogen peroxide + Ammonium + Pyridoxal 5-phosphate  (cytosol)
   Genes: ECP02994388_RS09940

12. Pyridoxal Kinase, EC 2.7.1.35
   ATP + Pyridoxal -> ADP + proton + Pyridoxal 5-phosphate  (cytosol)
   Genes: 1116043.3.1905_11.peg or 1116043.3.2856_11.peg

13. Pyridoxine Kinase, EC 2.7.1.35
   ATP + Pyridoxine -> ADP + proton + Pyridoxine 5-phosphate  (cytosol)
   Genes: ECP02994388_RS14790 or ECP02994388_RS09930

Subsystem: Vitamin B6 metabolism